threo-tetrahydrobiopterin biosynthesis in Stanieria cyanosphaera
Subsystem of Stanieria-Cyanosphaera (paromita98/RECONSTRUCTION-OF-GENOME-SCALE-METABOLIC-MODEL), a genome-scale metabolic model of Stanieria cyanosphaera. It holds 7 reactions and 1 gene.

1. GTP 7,8-8,9-dihydrolase (rxn00299_c0), EC 3.5.4.16
   H2O + GTP → 2 H+ + Formate + 7,8-Dihydroneopterin 3'-triphosphate  (cytosol)
   Genes: NC_019748_1_4242135_4242677
   KEGG R00424; MetaNetX MNXR100453

2. formamidopyrimidine nucleoside triphosphate amidohydrolase (rxn03419_c0), EC 3.5.4.16
   H2O + Formamidopyrimidine nucleoside triphosphate ⇌ H+ + Formate + 2,5-Diaminopyrimidine nucleoside triphosphate  (cytosol)
   Genes: NC_019748_1_4242135_4242677
   MetaNetX MNXR105382

3. 2,5-Diaminopyrimidine nucleoside triphosphate mutase (rxn03421_c0), EC 3.5.4.16
   2,5-Diaminopyrimidine nucleoside triphosphate ⇌ 2,5-Diamino-6-(5'-triphosphoryl-3',4'-trihydroxy-2'-oxopentyl)- amino-4-oxopyrimidine  (cytosol)
   Genes: NC_019748_1_4242135_4242677
   KEGG R05048; MetaNetX MNXR105383

4. 2-Amino-4-hydroxy-6-(erythro-1,2,3-trihydroxypropyl) dihydropteridine triphosphate hydrolase (rxn03174_c0), EC 3.5.4.16
   2,5-Diamino-6-(5'-triphosphoryl-3',4'-trihydroxy-2'-oxopentyl)- amino-4-oxopyrimidine → H2O + 7,8-Dihydroneopterin 3'-triphosphate  (cytosol)
   Genes: NC_019748_1_4242135_4242677
   KEGG R04639; MetaNetX MNXR105370

5. 2-amino-4-hydroxy-6-(erythro-1,2,3-trihydroxypropyl) dihydropteridine triphosphate lyase (rxn02986_c0), EC 4.2.3.12, 4.6.1.10
   7,8-Dihydroneopterin 3'-triphosphate ⇌ Triphosphate + 6-Pyruvoyltetrahydropterin  (cytosol)
   MetaNetX MNXR103331

6. 6-Lactoyl-5,6,7,8-tetrahydropterin:NADP+ 2'-oxidoreductase (rxn02985_c0), EC 1.1.1.153
   NADP + 6-Lactoyl-5,6,7,8-tetrahydropterin ⇌ H+ + NADPH + 6-Pyruvoyltetrahydropterin  (cytosol)
   MetaNetX MNXR105367

7. GTP 8,9-hydrolase (rxn00302_c0), EC 3.5.4.16
   H2O + GTP → H+ + Formamidopyrimidine nucleoside triphosphate  (cytosol)
   Genes: NC_019748_1_4242135_4242677
   MetaNetX MNXR105308